model_modified (SysBioChalmers/EnzymeConstrained_humanModels): Inositol phosphate metabolism
Organism: Homo sapiens
94 reactions and 117 genes.

1. HMR_7654, EC 2.7.4.21
   5-pp-inspP5 + H2O -> H+ + myo-inositol-hexakisphosphate + Pi  (nucleus)
   Genes: IP6K2 or PPIP5K2 or IP6K3 or PPIP5K1 or IP6K1

2. HMR_8800, EC 2.7.1.151
   1D-myo-inositol-1,3,4,6-tetrakisphosphate + ATP -> 1D-myo-inositol-1,3,4,5,6-pentakisphosphate + ADP + H+  (nucleus)
   Genes: IPMK

3. HMR_8836, EC 2.7.4.21
   1D-myo-inositol-bisdiphosphate-tetrakisphosphate + 2 H2O -> 1D-myo-inositol-1,3,4,5,6-pentakisphosphate + Pi + PPi  (nucleus)
   Genes: IP6K2 or PPIP5K2 or IP6K3 or PPIP5K1 or IP6K1

4. Phosphatidylinositol 4-Phosphate 3-Kinase, Endoplasmic Reticulum, EC 2.7.1.68
   ATP + 1-phosphatidyl-1D-myo-inositol-4-phosphate -> ADP + H+ + 1-phosphatidyl-1D-myo-inositol-3,4-bisphosphate  (endoplasmic reticulum)
   Genes: PIK3C2B
   Evidence: PMID 9830063

5. Diphosphoinositol-1, 3, 4, 6-Tetrakisphosphate Diphosphohydrolase, Nucleus
   1D-myo-inositol-bisdiphosphate-tetrakisphosphate + H2O -> 1D-myo-inositol-1,3,4,5,6-pentakisphosphate + H+ + Pi  (nucleus)
   Genes: IP6K2 or IP6K3 or IP6K1
   Evidence: PMID 11502751

6. HMR_0663, EC 3.1.4.11
   H2O + PI pool -> 1,2-diacylglycerol-LD-PI pool + inositol-1-phosphate  (cytosol)
   Genes: PLCB4 or PLCH1 or PLCD4 or PLCL1 or PLCG1 or PLCB2 or PLCE1 or PLCZ1 or PLCH2 or PLCB3 or PLCL2 or PLCD3 or ENSG00000182621 or PLCD1 or ENSG00000197943 or PLCXD2 or ENSG00000276429 or ENSG00000284017
   Evidence: PMID 11509606, 7356635

7. HMR_4308, EC 5.5.1.4
   inositol-1-phosphate -> glucose-6-phosphate  (cytosol)
   Genes: ISYNA1
   Evidence: PMID 12941308

8. HMR_6572, EC 5.5.1.4
   glucose-6-phosphate -> 1D-myo-inositol-3-phosphate  (cytosol)
   Genes: ISYNA1

9. HMR_6571, EC 3.1.3.25
   1D-myo-inositol-3-phosphate + H2O -> inositol + Pi  (cytosol)
   Genes: BPNT2 or IMPA1 or IMPA2

10. HMR_6539, EC 1.13.99.1
   inositol + O2 -> glucuronate + H+ + H2O  (cytosol)
   Genes: MIOX
   Evidence: PMID 15504367, 2226462, 6822903

11. HMR_6540, EC 3.1.3.25
   H2O + inositol-1-phosphate -> inositol + Pi  (cytosol)
   Genes: BPNT2 or IMPA1 or IMPA2
   Evidence: PMID 1319157, 2829849, 2906139, 2999094

12. HMR_6542, EC 2.7.1.137
   ATP + PI pool -> 1-phosphatidyl-1D-myo-inositol-3-phosphate + ADP + H+  (cytosol)
   Genes: PIK3C3

13. HMR_6543, EC 3.1.3.64
   1-phosphatidyl-1D-myo-inositol-3-phosphate + H2O -> PI pool + Pi  (cytosol)
   Genes: MTMR12 or MTM1
   Evidence: PMID 7556092

14. HMR_6546, EC 2.7.1.67
   ATP + PI pool -> 1-phosphatidyl-1D-myo-inositol-4-phosphate + ADP + H+  (cytosol)
   Genes: PI4K2B or PI4KB or PI4K2A or PI4KA or ENSG00000281028
   Evidence: PMID 7556092

15. HMR_6547, EC 3.1.3.-
   1-phosphatidyl-1D-myo-inositol-4-phosphate + H2O -> PI pool + Pi  (cytosol)
   Genes: MTMR7 or PHPT1 or MTMR1 or MTMR2 or MTMR8 or TNS2 or NT5DC3 or FIG4 or PLPPR5 or NT5C or SGPP1 or CTDSPL2 or PTPRQ or MTMR6 or DUSP11 or PTPDC1 or PLPP7 or SGPP2 or MTMR14 or INPPL1 or PMPCA or INPP5F or NT5M or PLPP6 or SACM1L or MDP1
   Evidence: PMID 7556092

16. HMR_6579, EC 2.7.1.68
   ATP + PI pool -> 1-phosphatidyl-1D-myo-inositol-5-phosphate + ADP  (cytosol)
   Genes: PIP5K1B or PIP5K1A or PIP5KL1 or PIP5K1C
   Evidence: PMID 9211928, 10231032, 11493657, 10358929

17. HMR_6554, EC 2.7.1.149
   1-phosphatidyl-1D-myo-inositol-5-phosphate + ATP -> ADP + phosphatidylinositol-4,5-bisphosphate  (cytosol)
   Genes: PIP4K2A or PIP4K2C or PIP4K2B or ENSG00000277292
   Evidence: PMID 9356448, 7567999, 11756679, 9295334, 7556092

18. HMR_6552, EC 3.1.3.36
   H2O + phosphatidylinositol-4,5-bisphosphate -> 1-phosphatidyl-1D-myo-inositol-4-phosphate + Pi  (cytosol)
   Genes: SYNJ2 or OCRL or INPP5E or SYNJ1 or INPP5B

19. HMR_6548, EC 2.7.1.154
   1-phosphatidyl-1D-myo-inositol-4-phosphate + ATP -> 1-phosphatidyl-1D-myo-inositol-3,4-bisphosphate + ADP + H+  (cytosol)
   Genes: (PIK3C2A and PIK3C2B) or PIK3C2G or PIK3R5

20. 1-Phosphatidyl-1D-Myo-Inositol-3, 4-Bisphosphate 4-Phosphohydrolase, EC 3.1.3.66
   1-phosphatidyl-1D-myo-inositol-3,4-bisphosphate + H2O -> 1-phosphatidyl-1D-myo-inositol-3-phosphate + Pi  (cytosol)
   Genes: INPP4A or INPP4B

21. HMR_6544, EC 2.7.1.150
   1-phosphatidyl-1D-myo-inositol-3-phosphate + ATP -> 1-phosphatidyl-myo-inositol-3,5-bisphosphate + ADP  (cytosol)
   Genes: PIKFYVE
   Evidence: PMID 9211928, 10231032, 11493657, 10358929

22. HMR 6545, EC 3.1.3.-
   1-phosphatidyl-myo-inositol-3,5-bisphosphate + H2O -> 1-phosphatidyl-1D-myo-inositol-3-phosphate + Pi  (cytosol)
   Genes: MTMR7 or PHPT1 or MTMR1 or MTMR2 or MTMR8 or TNS2 or NT5DC3 or FIG4 or PLPPR5 or NT5C or SGPP1 or CTDSPL2 or PTPRQ or MTMR6 or DUSP11 or PTPDC1 or PLPP7 or SGPP2 or MTMR14 or INPPL1 or PMPCA or INPP5F or ASB12 or NT5M or PLPP6 or SACM1L or MDP1 or ENSG00000285200 or ENSG00000285281

23. HMR_8813, EC 2.7.1.68
   1-phosphatidyl-1D-myo-inositol-3-phosphate + ATP -> 1-phosphatidyl-1D-myo-inositol-3,4-bisphosphate + ADP + H+  (cytosol)
   Genes: PIP5K1B or PIP5K1A or PIP5KL1 or PIP5K1C

24. Phosphatidylinositol-3, 4, 5-Trisphosphate 3-Phosphatase, EC 3.1.3.67
   1-phosphatidyl-1D-myo-inositol-3,4-bisphosphate + H2O -> 1-phosphatidyl-1D-myo-inositol-4-phosphate + Pi  (cytosol)
   Genes: TPTE2 or PTEN or ENSG00000284792

25. HMR_6551, EC 2.7.1.68
   1-phosphatidyl-1D-myo-inositol-4-phosphate + ATP -> ADP + H+ + phosphatidylinositol-4,5-bisphosphate  (cytosol)
   Genes: PIP5K1B or PIP5K1A or PIP5KL1 or PIP5K1C

26. HMR_6553, EC 3.1.3.78
   H2O + phosphatidylinositol-4,5-bisphosphate -> 1-phosphatidyl-1D-myo-inositol-5-phosphate + Pi  (cytosol)
   Genes: PIP4P2 or PIP4P1

27. Phosphatidylinositol-3, 4, 5-Trisphosphate 3-Phosphatase, EC 3.1.3.67
   1-phosphatidyl-1D-myo-inositol-5-phosphate + H2O -> PI pool + Pi  (cytosol)
   Genes: TPTE2 or PTEN or ENSG00000284792
   Evidence: PMID 7556092, 9367831

28. HMR_8832, EC 3.1.4.11
   H2O + PI pool -> 1,2-diacylglycerol-LD-TAG pool + H+ + inositol-1-phosphate  (cytosol)
   Genes: PLCB4 or PLCH1 or PLCD4 or PLCL1 or PLCG1 or PLCB2 or PLCE1 or PLCZ1 or PLCH2 or PLCB3 or PLCL2 or PLCD3 or ENSG00000182621 or PLCD1 or ENSG00000197943 or PLCXD2

29. HMR_6587, EC 2.7.1.137
   1-phosphatidyl-1D-myo-inositol-5-phosphate + ATP -> 1-phosphatidyl-myo-inositol-3,5-bisphosphate + ADP + H+  (cytosol)
   Genes: PIK3C3
   Evidence: PMID 9211928, 9043658, 11493657, 10358929

30. HMR_8824, EC 2.7.1.137
   1-phosphatidyl-1D-myo-inositol-5-phosphate + ATP -> ADP + phosphatidylinositol-3,5-bisphosphate  (cytosol)
   Genes: PIK3C3

31. HMR_6591, EC 3.1.3.-
   H2O + phosphatidylinositol-3,5-bisphosphate -> 1-phosphatidyl-1D-myo-inositol-5-phosphate + Pi  (cytosol)
   Genes: MTMR7 or PHPT1 or MTMR1 or MTMR2 or MTMR8 or TNS2 or NT5DC3 or FIG4 or PLPPR5 or NT5C or SGPP1 or CTDSPL2 or PTPRQ or MTMR6 or DUSP11 or PTPDC1 or PLPP7 or SGPP2 or MTMR14 or INPPL1 or PMPCA or INPP5F or NT5M or PLPP6 or SACM1L or MDP1
   Evidence: PMID 7556092

32. 1-Phosphatidylinositol-4-Phosphate 5-Kinase, EC 2.7.1.68
   ATP + phosphatidylinositol-3,5-bisphosphate -> ADP + H+ + phosphatidylinositol-3,4,5-trisphosphate  (cytosol)
   Genes: PIP5K1B or PIP5K1A or PIP5KL1 or PIP5K1C
   Evidence: PMID 9211928, 10231032, 11493657, 10358929

33. HMR_6556, EC 3.1.3.67
   H2O + phosphatidylinositol-3,4,5-trisphosphate -> phosphatidylinositol-4,5-bisphosphate + Pi  (cytosol)
   Genes: TPTE2 or PTEN or ENSG00000284792

34. HMR_6555, EC 2.7.1.153
   ATP + phosphatidylinositol-4,5-bisphosphate -> ADP + H+ + phosphatidylinositol-3,4,5-trisphosphate  (cytosol)
   Genes: (PIK3CA and PIK3R1) or PIK3CB or PIK3R2 or PIK3CG or PIK3R3 or HCST or PIK3R5 or PIK3CD or PIK3R6

35. HMR_6557, EC 3.1.3.-
   H2O + phosphatidylinositol-3,4,5-trisphosphate -> 1-phosphatidyl-1D-myo-inositol-3,4-bisphosphate + Pi  (cytosol)
   Genes: MTMR7 or PHPT1 or MTMR1 or MTMR2 or MTMR8 or TNS2 or NT5DC3 or FIG4 or PLPPR5 or NT5C or SGPP1 or CTDSPL2 or PTPRQ or MTMR6 or DUSP11 or PTPDC1 or PLPP7 or SGPP2 or MTMR14 or INPPL1 or PMPCA or INPP5F or ASB12 or NT5M or PLPP6 or SACM1L or MDP1 or ENSG00000285200 or ENSG00000285281
   Evidence: PMID 7556092

36. HMR_6592, EC 2.7.1.68
   1-phosphatidyl-1D-myo-inositol-3,4-bisphosphate + ATP -> ADP + H+ + phosphatidylinositol-3,4,5-trisphosphate  (cytosol)
   Genes: PIP5K1B or PIP5K1A or PIP5KL1 or PIP5K1C
   Evidence: PMID 9211928, 10231032, 11493657, 10358929

37. Phosphatidylinositol-3, 4, 5-Trisphosphate 3-Phosphatase, EC 3.1.3.67
   H2O + phosphatidylinositol-3,4,5-trisphosphate -> phosphatidylinositol-3,5-bisphosphate + Pi  (cytosol)
   Genes: TPTE2 or PTEN or ENSG00000284792
   Evidence: PMID 7556092

38. HMR_6559, EC 3.1.4.11
   H2O + phosphatidylinositol-4,5-bisphosphate -> 1,2-diacylglycerol-LD-TAG pool + D-myo-inositol-1,4,5-trisphosphate + H+  (cytosol)
   Genes: PLCB4 or PLCH1 or PLCD4 or PLCL1 or PLCG1 or PLCB2 or PLCE1 or PLCZ1 or PLCH2 or PLCB3 or PLCL2 or PLCD3 or ENSG00000182621 or PLCD1 or ENSG00000197943 or PLCXD2

39. HMR_6560, EC 3.1.3.56
   D-myo-inositol-1,4,5-trisphosphate + H2O -> 1D-myo-inositol-1,4-bisphosphate + Pi  (cytosol)
   Genes: INPP5A or INPP5K or INPP5J

40. HMR_6561, EC 3.1.3.57
   1D-myo-inositol-1,4-bisphosphate + H2O -> 1D-myo-inositol-4-phosphate + Pi  (cytosol)
   Genes: INPP1

41. HMR_6562, EC 3.1.3.25
   1D-myo-inositol-4-phosphate + H2O -> inositol + Pi  (cytosol)
   Genes: BPNT2 or IMPA1 or IMPA2

42. HMR_8806
   1D-myo-inositol-1,4-bisphosphate + H2O -> inositol-1-phosphate + Pi  (cytosol)

43. HMR_6563, EC 2.7.1.127
   ATP + D-myo-inositol-1,4,5-trisphosphate -> 1D-myo-inositol-1,3,4,5-tetrakisphosphate + ADP + H+  (cytosol)
   Genes: ITPKC or ITPKA or ITPKB

44. HMR_6564, EC 3.1.3.62
   1D-myo-inositol-1,3,4,5-tetrakisphosphate + H2O -> D-myo-inositol-1,4,5-trisphosphate + Pi  (cytosol)
   Genes: MINPP1

45. HMR_6573, EC 2.7.1.151
   ATP + D-myo-inositol-1,4,5-trisphosphate -> 1D-myo-inositol-1,4,5,6-tetrakisphosphate + ADP + H+  (cytosol)
   Genes: IPMK

46. HMR_6574, EC 2.7.1.151
   1D-myo-inositol-1,4,5,6-tetrakisphosphate + ATP -> 1D-myo-inositol-1,3,4,5,6-pentakisphosphate + ADP + H+  (cytosol)
   Genes: IPMK

47. HMR_6575, EC 2.7.1.134
   1D-myo-inositol-1,3,4,5,6-pentakisphosphate + ADP + H+ <-> 1D-myo-inositol-3,4,5,6-tetrakisphosphate + ATP  (cytosol)
   Genes: ITPK1 or ENSG00000274958

48. HMR_6576, EC 2.7.1.158
   1D-myo-inositol-1,3,4,5,6-pentakisphosphate + ATP -> ADP + H+ + myo-inositol-hexakisphosphate  (cytosol)
   Genes: IPPK

49. HMR_7652, EC 2.7.4.21
   ATP + myo-inositol-hexakisphosphate -> 5-pp-inspP5 + ADP  (cytosol)
   Genes: IP6K2 or PPIP5K2 or IP6K3 or PPIP5K1 or IP6K1

50. HMR_7655, EC 3.6.1.52
   5-pp-inspP5 + H2O -> H+ + myo-inositol-hexakisphosphate + Pi  (cytosol)
   Genes: NUDT10 or NUDT4 or NUDT11 or NUDT3

51. HMR_7656, EC 2.7.4.24
   5-pp-inspP5 + ATP -> 1D-myo-inositol-bisdiphosphate-tetrakisphosphate + ADP  (cytosol)
   Genes: PPIP5K2 or PPIP5K1

52. HMR_8835, EC 2.7.4.21
   1D-myo-inositol-bisdiphosphate-tetrakisphosphate + 2 H2O -> 1D-myo-inositol-1,3,4,5,6-pentakisphosphate + Pi + PPi  (cytosol)
   Genes: IP6K2 or PPIP5K2 or IP6K3 or PPIP5K1 or IP6K1

53. Diphosphoinositol-1, 3, 4, 6-Tetrakisphosphate Diphosphohydrolase, EC 3.1.4.3
   1D-myo-inositol-bisdiphosphate-tetrakisphosphate + H2O -> 1D-myo-inositol-1,3,4,5,6-pentakisphosphate + H+ + Pi  (cytosol)
   Genes: IP6K3 or IP6K1
   Evidence: PMID 11502751

54. HMR_6565, EC 3.1.3.56, 3.1.3.86
   1D-myo-inositol-1,3,4,5-tetrakisphosphate + H2O -> 1D-myo-inositol-1,3,4-trisphosphate + Pi  (cytosol)
   Genes: INPP5A or INPP5K or INPP5D or INPP5J or ENSG00000281614

55. HMR_6566, EC 2.7.1.159
   1D-myo-inositol-1,3,4-trisphosphate + ATP -> 1D-myo-inositol-1,3,4,5-tetrakisphosphate + ADP + H+  (cytosol)
   Genes: ITPK1 or ENSG00000274958

56. HMR_6567, EC 2.7.1.159
   1D-myo-inositol-1,3,4-trisphosphate + ATP -> 1D-myo-inositol-1,3,4,6-tetrakisphosphate + ADP + H+  (cytosol)
   Genes: ITPK1 or ENSG00000274958

57. HMR_6568, EC 2.7.1.140
   1D-myo-inositol-1,3,4,6-tetrakisphosphate + ATP -> 1D-myo-inositol-1,3,4,5,6-pentakisphosphate + ADP + H+  (cytosol)
   Genes: IPMK

58. HMR_6569, EC 3.1.3.57
   1D-myo-inositol-1,3,4-trisphosphate + H2O -> 1D-myo-inositol-3,4-bisphosphate + Pi  (cytosol)
   Genes: INPP1

59. HMR_6570, EC 3.1.3.66
   1D-myo-inositol-3,4-bisphosphate + H2O -> 1D-myo-inositol-3-phosphate + Pi  (cytosol)
   Genes: INPP4A or INPP4B

60. HMR_8801
   1D-myo-inositol-1,3,4-trisphosphate + H2O -> inositol-1,3-bisphosphate + Pi  (cytosol)

61. HMR_8802
   H2O + inositol-1,3-bisphosphate -> inositol-1-phosphate + Pi  (cytosol)
   Genes: MTM1

62. HMR_8822, EC 3.1.4.11
   1-phosphatidyl-1D-myo-inositol-4-phosphate + H2O -> 1,2-diacylglycerol-LD-TAG pool + 1D-myo-inositol-1,4-bisphosphate + H+  (cytosol)
   Genes: PLCB4 or PLCH1 or PLCD4 or PLCL1 or PLCG1 or PLCB2 or PLCE1 or PLCZ1 or PLCH2 or PLCB3 or PLCL2 or PLCD3 or ENSG00000182621 or PLCD1 or ENSG00000197943 or PLCXD2

63. HMR_8815, EC 2.7.1.68
   1-phosphatidyl-1D-myo-inositol-3-phosphate + ATP -> ADP + H+ + phosphatidylinositol-3,5-bisphosphate  (cytosol)
   Genes: PIP5K1B or PIP5K1A or PIP5KL1 or PIP5K1C

64. 1-Phosphatidylinositol-4-Phosphate 5-Kinase, EC 2.7.1.68
   ATP + PI pool -> 1-phosphatidyl-1D-myo-inositol-5-phosphate + ADP  (Golgi apparatus)
   Genes: PIP5K1B or PIP5K1A or PIP5KL1 or PIP5K1C
   Evidence: PMID 9211928, 10231032, 11493657, 10358929

65. Phosphatidylinositol-3, 4, 5-Trisphosphate 3-Phosphatase, EC 3.1.3.67
   1-phosphatidyl-1D-myo-inositol-5-phosphate + H2O -> PI pool + Pi  (Golgi apparatus)
   Genes: TPTE2 or PTEN or ENSG00000284792
   Evidence: PMID 7556092, 9367831

66. HMR_6588, EC 2.7.1.137
   1-phosphatidyl-1D-myo-inositol-5-phosphate + ATP -> 1-phosphatidyl-myo-inositol-3,5-bisphosphate + ADP + H+  (Golgi apparatus)
   Genes: PIK3C3
   Evidence: PMID 9211928, 9043658, 11493657, 10358929

67. HMR_6581, EC 2.7.1.68
   ATP + PI pool -> 1-phosphatidyl-1D-myo-inositol-5-phosphate + ADP  (endoplasmic reticulum)
   Genes: PIP5K1B or PIP5K1A or PIP5KL1 or PIP5K1C
   Evidence: PMID 9211928, 10231032, 11493657, 10358929

68. HMR_6585, EC 3.1.3.67
   1-phosphatidyl-1D-myo-inositol-5-phosphate + H2O -> PI pool + Pi  (endoplasmic reticulum)
   Genes: TPTE2 or PTEN or ENSG00000284792
   Evidence: PMID 7556092, 9367831

69. HMR_8827, EC 2.7.1.154
   ATP + PI pool -> 1-phosphatidyl-1D-myo-inositol-3-phosphate + ADP + H+  (endoplasmic reticulum)
   Genes: (PIK3C2A and PIK3C2B) or PIK3C2G

70. HMR_6589, EC 2.7.1.137
   1-phosphatidyl-1D-myo-inositol-5-phosphate + ATP -> 1-phosphatidyl-myo-inositol-3,5-bisphosphate + ADP + H+  (endoplasmic reticulum)
   Genes: PIK3C3
   Evidence: PMID 9211928, 9043658, 11493657, 10358929

71. HMR_8825, EC 2.7.1.154
   1-phosphatidyl-1D-myo-inositol-5-phosphate + ATP -> ADP + phosphatidylinositol-3,5-bisphosphate  (endoplasmic reticulum)
   Genes: (PIK3C2A and PIK3C2B) or PIK3C2G

72. HMR_8799, EC 2.7.1.151
   1D-myo-inositol-1,3,4,5-tetrakisphosphate + ATP -> 1D-myo-inositol-1,3,4,5,6-pentakisphosphate + ADP + H+  (nucleus)
   Genes: IPMK

73. HMR_8803, EC 2.7.1.151
   1D-myo-inositol-1,4,5,6-tetrakisphosphate + ATP -> 1D-myo-inositol-1,3,4,5,6-pentakisphosphate + ADP + H+  (nucleus)
   Genes: IPMK

74. HMR_8804, EC 2.7.1.151
   ATP + D-myo-inositol-1,4,5-trisphosphate -> 1D-myo-inositol-1,4,5,6-tetrakisphosphate + ADP + H+  (nucleus)
   Genes: IPMK

75. HMR_8805, EC 2.7.1.151
   ATP + D-myo-inositol-1,4,5-trisphosphate -> 1D-myo-inositol-1,3,4,5-tetrakisphosphate + ADP + H+  (nucleus)
   Genes: IPMK

76. HMR_8807, EC 3.1.3.67
   H2O + phosphatidylinositol-3,4,5-trisphosphate -> phosphatidylinositol-4,5-bisphosphate + Pi  (nucleus)
   Genes: PTEN or ENSG00000284792

77. HMR_8816
   ATP + phosphatidylinositol-4,5-bisphosphate -> ADP + H+ + phosphatidylinositol-3,4,5-trisphosphate  (nucleus)
   Genes: PIK3CB or PIK3CG or PIK3CA or PIK3CD

78. HMR_8808
   H2O + phosphatidylinositol-3,4,5-trisphosphate -> 1-phosphatidyl-1D-myo-inositol-3,4-bisphosphate + Pi  (nucleus)
   Genes: INPPL1 or INPP5D or ENSG00000281614

79. HMR_8809
   1-phosphatidyl-1D-myo-inositol-3,4-bisphosphate + H2O -> 1-phosphatidyl-1D-myo-inositol-4-phosphate + Pi  (nucleus)
   Genes: MTM1

80. HMR_8819
   1-phosphatidyl-1D-myo-inositol-4-phosphate + ATP -> 1-phosphatidyl-1D-myo-inositol-3,4-bisphosphate + ADP + H+  (nucleus)
   Genes: (PIK3C2A and PIK3C2B) or PIK3C2G

81. HMR_8810
   1-phosphatidyl-1D-myo-inositol-3,4-bisphosphate + H2O -> 1-phosphatidyl-1D-myo-inositol-3-phosphate + Pi  (nucleus)
   Genes: INPP4A or INPP4B

82. HMR_8812
   1-phosphatidyl-1D-myo-inositol-3-phosphate + H2O -> PI pool + Pi  (nucleus)
   Genes: MTM1

83. HMR_8829
   ATP + PI pool -> 1-phosphatidyl-1D-myo-inositol-3-phosphate + ADP + H+  (nucleus)
   Genes: PIK3C3

84. HMR_8814
   1-phosphatidyl-1D-myo-inositol-3-phosphate + ATP -> 1-phosphatidyl-1D-myo-inositol-3,4-bisphosphate + ADP + H+  (nucleus)
   Genes: PIP5K1B or PIP5K1A or PIP5KL1 or PIP5K1C

85. HMR_8811
   1-phosphatidyl-1D-myo-inositol-3,4-bisphosphate + ATP -> ADP + H+ + phosphatidylinositol-3,4,5-trisphosphate  (nucleus)
   Genes: PIP5K1B or PIP5K1A or PIP5KL1 or PIP5K1C

86. HMR_8830
   ATP + PI pool -> 1-phosphatidyl-1D-myo-inositol-4-phosphate + ADP + H+  (nucleus)
   Genes: PI4K2B or PI4KB or PI4K2A or PI4KA or ENSG00000281028

87. HMR_8820
   1-phosphatidyl-1D-myo-inositol-4-phosphate + H2O -> PI pool + Pi  (nucleus)

88. HMR_8831
   ATP + PI pool -> 1-phosphatidyl-1D-myo-inositol-5-phosphate + ADP  (nucleus)
   Genes: PIP5K1B or PIP5K1A or PIP5KL1 or PIP5K1C

89. HMR_8826
   1-phosphatidyl-1D-myo-inositol-5-phosphate + ATP -> ADP + phosphatidylinositol-4,5-bisphosphate  (nucleus)
   Genes: PIP4K2A or PIP4K2C or PIP4K2B or ENSG00000277292

90. HMR_8817
   H2O + phosphatidylinositol-4,5-bisphosphate -> 1-phosphatidyl-1D-myo-inositol-4-phosphate + Pi  (nucleus)
   Genes: SYNJ2 or OCRL or INPP5E or SYNJ1 or INPP5B

91. HMR_8821
   1-phosphatidyl-1D-myo-inositol-4-phosphate + ATP -> ADP + H+ + phosphatidylinositol-4,5-bisphosphate  (nucleus)
   Genes: PIP5K1B or PIP5K1A or PIP5KL1 or PIP5K1C

92. HMR_8818, EC 3.1.4.11
   H2O + phosphatidylinositol-4,5-bisphosphate -> 1,2-diacylglycerol-LD-TAG pool + D-myo-inositol-1,4,5-trisphosphate + H+  (nucleus)
   Genes: PLCB4 or PLCD4 or PLCG1 or PLCB2 or PLCE1 or PLCZ1 or PLCB3 or PLCD3 or ENSG00000182621 or PLCD1 or ENSG00000197943

93. HMR_8823, EC 3.1.4.11
   1-phosphatidyl-1D-myo-inositol-4-phosphate + H2O -> 1,2-diacylglycerol-LD-TAG pool + 1D-myo-inositol-1,4-bisphosphate + H+  (nucleus)
   Genes: ENSG00000182621

94. HMR_8833, EC 3.1.4.11
   H2O + PI pool -> 1,2-diacylglycerol-LD-TAG pool + H+ + inositol-1-phosphate  (nucleus)
   Genes: ENSG00000182621